Pseudomonas putida KT2440 (brsynth/rptools): seed:Pyrimidine utilization/Uracil to beta Alanine
Organism: Pseudomonas putida KT2440
3 reactions and 2 genes.

reaction | equation | compartment | EC | gene rule | PMID
RA6FDE8D6 | H(+) + uracil + NADPH <=> NADP(+) + 5,6-dihydrouracil | cytoplasm | 1.3.1.2 | Q88FQ0_PSEPK | -
RE1CA5644 | H2O + 5,6-dihydrouracil => H(+) + 3-ureidopropanoate | cytoplasm | 3.5.2.2 | - | -
RA6046011 | 2 H(+) + H2O + 3-ureidopropanoate => CO2 + beta-alanine + NH4(+) | cytoplasm | 3.5.1.6 | Q88Q81_PSEPK | -

Genes: Q88Q81_PSEPK, Q88FQ0_PSEPK